De Novo Triacylglycerol Biosynthesis TG(i-21:0/a-13:0/i-18:0) (SMP0104085, PW105125)

Organism: Mus musculus
Category: Metabolic

Description:
A triglyceride (TG, triacylglycerol, TAG, or triacylglyceride) is an ester derived from glycerol and three fatty acids. Triglycerides are the main constituents of body fat in humans and other animals, as well as vegetable fat. They are also present in the blood to enable the bidirectional transference of adipose fat and blood glucose from the liver, and are a major component of human skin oils (Wikipedia). De novo biosynthesis of triglycerides is also known as the phosphatidic acid pathway, and it is mainly associated with the liver and adipose tissue. All membrane-localized enzymes are coloured dark green in the image. First, dihydroxyacetone phosphate (or glycerone phosphate) from glycolysis is used by the cytosolic enzyme glycerol-3-phosphate dehydrogenase [NAD(+)] to synthesize sn-glycerol 3-phosphate. Second, the mitochondrial outer membrane enzyme glycerol-3-phosphate acyltransferase esterifies an acyl-group to the sn-1 position of sn-glycerol 3-phosphate to form 1-acyl-sn-glycerol 3-phosphate (lysophosphatidic acid or LPA). The next three steps are localized to the endoplasmic reticulum membrane. The enzyme 1-acyl-sn-glycerol-3-phosphate acyltransferase converts LPA into phosphatidic acid (1,2-diacyl-sn-glycerol 3-phosphate) by esterifying an acyl-group to the sn-2 position of the glycerol backbone. Next, magnesium-dependent phosphatidate phosphatase catalyzes the conversion of phosphatidic acid into diacylglycerol. Last, the enzyme diacylglycerol O-acyltransferase synthesizes triacylglycerol from diacylglycerol and a fatty acyl-CoA.

Reactions:
1. NADH + Dihydroxyacetone phosphate + Hydrogen Ion => NAD + Glycerol 3-phosphate; enzyme: Glycerol-3-phosphate dehydrogenase [NAD(+)], cytoplasmic (Gpd1)
2. Isoheneicosanoyl-CoA + Glycerol 3-phosphate => Coenzyme A + LPA(i-21:0/0:0); enzyme: Glycerol-3-phosphate acyltransferase 1, mitochondrial (Gpam)
3. Transport: LPA(i-21:0/0:0) [Mitochondrial Outer Membrane] => LPA(i-21:0/0:0) [Endoplasmic Reticulum Membrane]
4. Anteisotridecanoyl-CoA + LPA(i-21:0/0:0) => Coenzyme A + PA(i-21:0/a-13:0); enzyme: 1-acyl-sn-glycerol-3-phosphate acyltransferase beta (Agpat2)
5. Water + PA(i-21:0/a-13:0) => DG(i-21:0/a-13:0/0:0) + Phosphate; enzyme: Phosphatidate phosphatase LPIN1 (Lpin1)
6. DG(i-21:0/a-13:0/0:0) + Isooctadecanoyl-CoA => Coenzyme A + TG(i-21:0/a-13:0/i-18:0); enzyme: Diacylglycerol O-acyltransferase 1 (Dgat1)

Linked pathways:
Glycolysis via Dihydroxyacetone phosphate

Proteins:
Diacylglycerol O-acyltransferase 1 (Dgat1, Q9Z2A7); Glycerol-3-phosphate acyltransferase 1, mitochondrial (Gpam, Q61586); Phosphatidate phosphatase LPIN1 (Lpin1, Q91ZP3); 1-acyl-sn-glycerol-3-phosphate acyltransferase beta (Agpat2, Q8K3K7); Glycerol-3-phosphate dehydrogenase [NAD(+)], cytoplasmic (Gpd1, P13707)

Metabolites:
Anteisotridecanoyl-CoA; Coenzyme A; DG(i-21:0/a-13:0/0:0); Dihydroxyacetone phosphate; Glycerol 3-phosphate; Hydrogen Ion; Isoheneicosanoyl-CoA; Isooctadecanoyl-CoA; LPA(i-21:0/0:0); NAD; NADH; PA(i-21:0/a-13:0); Phosphate; TG(i-21:0/a-13:0/i-18:0); Water